Reactions with no subsystem in an organism or community that the file does not name
Subsystem of A3R04 (sirno/niche_expansion_data), a genome-scale metabolic model of an organism or community that the file does not name. It holds 16 reactions and 16 genes.

- Arsenate + Reduced thioredoxin -> Arsenite + H2O + Oxidized thioredoxin in the cytosol. Arsenate reductase (thioredoxin) (EC 1.20.4.4), encoded by SEED_fig_6666666_289163_peg_1428.
- L-Cysteine + H+ + NADPH -> L-Alanine + Hydrogen sulfide + NADP+ in the cytosol. Cysteine lyase (nadph), encoded by SEED_fig_6666666_289163_peg_1845.
- 0.000215957 10-Formyltetrahydrofolate + 0.497466 L-Alanine + 0.000215957 S-Adenosyl-L-methionine + 0.286451 L-Arginine + 0.233442 L-Asparagine + 0.233442 L-Aspartate + 52.4155 ATP + 0.00504062 Calcium + 0.00504062 Chloride + 0.000557809 CoA + 9.68419e-05 Co2+ + 0.129292 CTP + 0.000686609 Cu2+ + 0.0886878 L-Cysteine + 0.0253397 DATP + 0.0261638 DCTP + 0.0261638 DGTP + 0.0253397 DTTP + 0.000215957 FAD + 0.00650293 Fe2+ + 0.00756142 Fe3+ + 0.254849 L-Glutamine + 0.254849 L-Glutamate + 0.59329 Glycine + 0.208303 GTP + 47.0666 H2O + 0.0917461 L-Histidine + 0.281354 L-Isoleucine + 0.189029 Potassium + 0.436303 L-Leucine + 0.332324 L-Lysine + 0.148832 L-Methionine + 0.00840103 Magnesium + 0.000215957 5,10-Methylenetetrahydrofolate + 0.000669178 Mn2+ + 9.68419e-05 Menaquinol 8 + 0.00177318 NAD+ + 0.000432883 NADP+ + 0.179414 L-Phenylalanine + 0.214074 L-Proline + 0.000215957 Pyridoxal 5'-phosphate + 0.000215957 Riboflavin + 0.208977 L-Serine + 0.004201 Sulfate + 0.000215957 5,6,7,8-Tetrahydrofolate + 0.000215957 Thiamine diphosphate + 0.245675 L-Threonine + 0.0550478 L-Tryptophan + 0.133541 L-Tyrosine + 0.0968419 Undecaprenyl-diphospho-N-acetylmuramoyl-(N-acetylglucosamine)-L-ala-D-glu-meso-2,6-diaminopimeloyl-D-ala-D-ala + 0.139553 UTP + 0.409798 L-Valine + 0.000330231 Zinc -> 52.2462 ADP + 52.2462 H+ + 52.242 Phosphate + 0.749462 Diphosphate in the cytosol. Biomass reaction, no gene assigned.
- (S)-3-Hydroxydodecanoyl-CoA <-> H2O + Trans Dodec 2 enoyl CoA in the cytosol. 3 hydroxyacyl CoA dehydratase  3 hydroxydodecanoyl CoA, encoded by SEED_fig_6666666_289163_peg_3534.
- H+ + NADPH + Flavodoxin (oxidized) - obsolete -> NADP+ + Flavodoxin (reduced) - obsolete in the cytosol. Flavodoxin reductase (NADPH) (EC 1.19.1.1, 1.19.1.), encoded by SEED_fig_6666666_289163_peg_3947 or SEED_fig_6666666_289163_peg_791 or (SEED_fig_6666666_289163_peg_3126 and SEED_fig_6666666_289163_peg_3944) or (SEED_fig_6666666_289163_peg_3926 and SEED_fig_6666666_289163_peg_3944).
- Glutaredoxin (oxidized) + 2 Reduced glutathione -> Glutaredoxin (reduced) + Oxidized glutathione in the cytosol. Glutaredoxin reductase (EC 1.8.4.2), encoded by SEED_fig_6666666_289163_peg_2352 or SEED_fig_6666666_289163_peg_365.
- (S)-2-Acetolactate + H+ + NADPH -> (R)-2,3-Dihydroxy-3-methylbutanoate + NADP+ in the cytosol. Acetohydroxy acid isomeroreductase (EC 1.1.1.86), encoded by SEED_fig_6666666_289163_peg_1787.
- 3-Oxohexanoyl-CoA + CoA -> Acetyl-CoA + Butanoyl-CoA in the cytosol. 3-ketoacyl-CoA thiolase (EC 2.3.1.9), encoded by SEED_fig_6666666_289163_peg_3520 or SEED_fig_6666666_289163_peg_419 or SEED_fig_6666666_289163_peg_719.
- Acetoacetyl-CoA + Acetyl-CoA + H2O -> CoA + H+ + Hydroxymethylglutaryl CoA C27H39N7O20P3S in the cytosol. Hydroxymethylglutaryl CoA synthase (ir) (EC 2.3.3.10), no gene assigned.
- 3-Oxooctanoyl-CoA + CoA -> Acetyl-CoA + Hexanoyl-CoA (n-C6:0CoA) in the cytosol. 3-ketoacyl-CoA thiolase (EC 2.3.1.9), encoded by SEED_fig_6666666_289163_peg_3520 or SEED_fig_6666666_289163_peg_419.
- 3-Oxodecanoyl-CoA + CoA -> Acetyl-CoA + Octanoyl-CoA (n-C8:0CoA) in the cytosol. 3-ketoacyl-CoA thiolase (EC 2.3.1.9), encoded by SEED_fig_6666666_289163_peg_3520 or SEED_fig_6666666_289163_peg_419.
- 3-Oxododecanoyl-CoA + CoA -> Acetyl-CoA + Decanoyl-CoA (n-C10:0CoA) in the cytosol. 3-ketoacyl-CoA thiolase (EC 2.3.1.9), encoded by SEED_fig_6666666_289163_peg_3520 or SEED_fig_6666666_289163_peg_419.
- 3-Oxotetradecanoyl-CoA + CoA -> Acetyl-CoA + Dodecanoyl-CoA (n-C12:0CoA) in the cytosol. 3-ketoacyl-CoA thiolase (EC 2.3.1.9), encoded by SEED_fig_6666666_289163_peg_3520 or SEED_fig_6666666_289163_peg_419.
- 3-Oxohexadecanoyl-CoA + CoA -> Acetyl-CoA + Tetradecanoyl-CoA (n-C14:0CoA) in the cytosol. 3-ketoacyl-CoA thiolase (EC 2.3.1.9), encoded by SEED_fig_6666666_289163_peg_3520 or SEED_fig_6666666_289163_peg_419.
- L-Glutamate + N-Succinyl-2-L-amino-6-oxoheptanedioate -> 2-Oxoglutarate + N-Succinyl-LL-2,6-diaminoheptanedioate in the cytosol. Succinyldiaminopimelate transaminase (EC 2.6.1.17), encoded by SEED_fig_6666666_289163_peg_2310.
- D-Fructose -> D-Glucose in the cytosol. Xylose isomerase (EC 5.3.1.5), encoded by SEED_fig_6666666_289163_peg_2229.

Genes: SEED_fig_6666666_289163_peg_1428, SEED_fig_6666666_289163_peg_1845, SEED_fig_6666666_289163_peg_3534, SEED_fig_6666666_289163_peg_3947, SEED_fig_6666666_289163_peg_791, SEED_fig_6666666_289163_peg_3126, SEED_fig_6666666_289163_peg_3944, SEED_fig_6666666_289163_peg_3926, SEED_fig_6666666_289163_peg_2352, SEED_fig_6666666_289163_peg_365, SEED_fig_6666666_289163_peg_1787, SEED_fig_6666666_289163_peg_3520, SEED_fig_6666666_289163_peg_419, SEED_fig_6666666_289163_peg_719, SEED_fig_6666666_289163_peg_2310, SEED_fig_6666666_289163_peg_2229